One subsystem of Path2Models BMID000000141952, a genome-scale metabolic model of Haemophilus influenzae F3047: 3 reactions and 2 genes.
The model assigns no subsystems; reactions are grouped by the KEGG pathway of their KEGG reaction, so a group may be only a fragment of its pathway. Arrows are two-way because the pipeline did not curate directions.

- 2-oxoglutarate + L-tyrosine zwitterion <-> 3-(4-hydroxyphenyl)pyruvate + L-glutamate in the intracellular. L-tyrosine:2-oxoglutarate aminotransferase (EC 2.6.1.1, 2.6.1.5, 2.6.1.57, 2.6.1.9), encoded by HICON_01280 or HICON_09440.
- H(+) + H2O + dioxygen + L-tyrosine zwitterion <-> H(+) + NH4(+) + 3-(4-hydroxyphenyl)pyruvate + hydrogen peroxide in the intracellular. L-Tyrosine:oxygen oxidoreductase (deaminating) (EC 1.4.3.2), encoded by HICON_01280 or HICON_09440.
- pyruvate + L-tyrosine zwitterion <-> 3-(4-hydroxyphenyl)pyruvate + L-alanine zwitterion in the intracellular. L-tyrosine:pyruvate aminotransferase (EC 2.6.1.58), encoded by HICON_01280 or HICON_09440.

Subsystem: Tyrosine metabolism